Published model iJP815: Transport
Organism: an organism that the file does not name
78 reactions and 176 genes.
The model file names no subsystems; reactions are grouped by the subsystem or pathway that their identifiers have in BiGG, VMH, KEGG or MetaCyc, so a group may be only a fragment of its pathway.

1. DSERt2r (RR08704)
   H+ [extra_organism] + D-Serine [extra_organism] <=> H+ [cytosol] + D-Serine [cytosol]
   Genes: PP4840

2. L-tyrosine reversible transport via proton symport (RR08847)
   H+ [extra_organism] + L-Tyrosine [extra_organism] <=> H+ [cytosol] + L-Tyrosine [cytosol]
   Genes: PP0927 or PP4495

3. AKGt2r (RR08763)
   2-Oxoglutarate [extra_organism] + H+ [extra_organism] <=> 2-Oxoglutarate [cytosol] + H+ [cytosol]
   Genes: PP1400 or PP1378 or PP4461

4. PTRCt2r (RR08819)
   H+ [extra_organism] + Putrescine [extra_organism] <=> H+ [cytosol] + Putrescine [cytosol]
   Genes: PP2586 or PP1229 or PP2802

5. D-galactarte transport via proton symport, reversible (RR08622)
   H+ [extra_organism] + D-Galactarate [extra_organism] <=> H+ [cytosol] + D-Galactarate [cytosol]
   Genes: PP3600

6. PROt2r (RR08821)
   H+ [extra_organism] + L-Proline [extra_organism] <=> H+ [cytosol] + L-Proline [cytosol]
   Genes: PP2411 or PP4433

7. ATP synthase (four protons for one ATP) (RR08593)
   ADP [cytosol] + Orthophosphate [cytosol] + 4 H+ [extra_organism] <=> H2O [cytosol] + ATP [cytosol] + 3 H+ [cytosol]
   Genes: PP5419 and PP5413 and PP5412 and PP5416 and PP5415 and PP5414 and PP5417

8. CO2 transporter via diffusion (RR08672)
   CO2 [extra_organism] <=> CO2 [cytosol]

9. phosphate reversible transport via symport (RR08812)
   Orthophosphate [extra_organism] + H+ [extra_organism] <=> Orthophosphate [cytosol] + H+ [cytosol]
   Genes: PP1373 or PP4103

10. Glycine betaine transport via proton symport, reversible (RR08638)
   H+ [extra_organism] + Betaine [extra_organism] <=> H+ [cytosol] + Betaine [cytosol]
   Genes: PP2411 or PP4433

11. D-lactate transport via proton symport (RR08772)
   H+ [extra_organism] + (R)-Lactate [extra_organism] <=> H+ [cytosol] + (R)-Lactate [cytosol]
   Genes: PP4735

12. URAt2r (RR08636)
   H+ [extra_organism] + Uracil [extra_organism] <=> H+ [cytosol] + Uracil [cytosol]
   Genes: (PP0827 and PP0824 and PP0826 and PP0825) or PP0745 or (PP5326 and PP5328 and PP5327 and PP5329)

13. L-LACt2r (RR08776)
   H+ [extra_organism] + (S)-Lactate [extra_organism] <=> H+ [cytosol] + (S)-Lactate [cytosol]
   Genes: PP4735

14. NH3t (RR08678)
   NH4+ [extra_organism] <=> NH4+ [cytosol]
   Genes: PP5233

15. glycerol transport via channel (RR08739)
   Glycerol [cytosol] <=> Glycerol [extra_organism]
   Genes: PP1076

16. ethanol transport in/out via diffusion (RR10070)
   Ethanol [extra_organism] <=> Ethanol [cytosol]

17. D-glucarate transport via proton symport, reversible (RR08624)
   H+ [extra_organism] + D-Glucarate [extra_organism] <=> H+ [cytosol] + D-Glucarate [cytosol]
   Genes: PP3600

18. GALCTNt2r (RR08720)
   H+ [extra_organism] + D-Galactonate [extra_organism] <=> H+ [cytosol] + D-Galactonate [cytosol]
   Genes: PP3600

19. D-alanine transport via proton symport (RR08702)
   H+ [extra_organism] + D-Alanine [extra_organism] <=> H+ [cytosol] + D-Alanine [cytosol]
   Genes: PP4840

20. glycine reversible transport via proton symport (RR08706)
   Glycine [extra_organism] + H+ [extra_organism] <=> Glycine [cytosol] + H+ [cytosol]
   Genes: PP4840

21. Benzoate transport in via proton symport (RR09735)
   H+ [extra_organism] + Benzoate [extra_organism] <=> H+ [cytosol] + Benzoate [cytosol]
   Genes: PP3165

22. THRt2r (RR08841)
   H+ [extra_organism] + L-Threonine [extra_organism] <=> H+ [cytosol] + L-Threonine [cytosol]
   Genes: PP3589

23. CHLt2r (RR08868)
   H+ [extra_organism] + Choline [extra_organism] <=> H+ [cytosol] + Choline [cytosol]
   Genes: PP0229 or PP2692 or PP3957 or PP3628 or PP5061 or PP5374

24. O2t (RR08670)
   Oxygen [extra_organism] <=> Oxygen [cytosol]

25. L-tryptophan reversible transport via proton symport (RR08843)
   L-Tryptophan [extra_organism] + H+ [extra_organism] <=> L-Tryptophan [cytosol] + H+ [cytosol]
   Genes: PP0927 or PP4495

26. ALAt2r (RR08634)
   L-Alanine [extra_organism] + H+ [extra_organism] <=> L-Alanine [cytosol] + H+ [cytosol]
   Genes: PP4840

27. H2O transport via diffusion (RR08674)
   H2O [extra_organism] <=> H2O [cytosol]

28. Beta-alanine reversible transport via proton symport (RR09743)
   H+ [extra_organism] + beta-Alanine [extra_organism] <=> H+ [cytosol] + beta-Alanine [cytosol]
   Genes: PP4840

29. PHEt2r (RR08685)
   L-Phenylalanine [extra_organism] + H+ [extra_organism] <=> L-Phenylalanine [cytosol] + H+ [cytosol]
   Genes: PP0927 or PP4495

30. ABUTt2 (RR08734)
   H+ [extra_organism] + 4-Aminobutanoate [extra_organism] <=> H+ [cytosol] + 4-Aminobutanoate [cytosol]
   Genes: PP4106 or PP2911 or PP2543 or PP0284

31. SERt2r (RR08834)
   L-Serine [extra_organism] + H+ [extra_organism] <=> L-Serine [cytosol] + H+ [cytosol]
   Genes: PP3589

32. ornithine transport via ABC system (IR08752)
   H2O [cytosol] + ATP [cytosol] + L-Ornithine [extra_organism] => ADP [cytosol] + Orthophosphate [cytosol] + L-Ornithine [cytosol] + H+ [cytosol]
   Genes: PP4486 and PP4485 and PP4484 and PP4483

33. ILEabc (IR08767)
   H2O [cytosol] + ATP [cytosol] + L-Isoleucine [extra_organism] => ADP [cytosol] + Orthophosphate [cytosol] + H+ [cytosol] + L-Isoleucine [cytosol]
   Genes: (PP1141 and PP1140 and PP1139 and PP1138 and PP1137) or (PP2749 and PP2753 and PP2750 and PP2748) or (PP4866 and PP4863 and PP4867 and PP4865 and PP4864) or (PP0619 and PP0617 and PP0616 and PP0618 and PP0615) or (PP2769 and PP2767 and PP2768)

34. L-methionine transport via ABC system (IR08789)
   H2O [cytosol] + ATP [cytosol] + L-Methionine [extra_organism] => ADP [cytosol] + Orthophosphate [cytosol] + L-Methionine [cytosol] + H+ [cytosol]

35. CYTBO3 (IR08596)
   Oxygen [cytosol] + 5 H+ [cytosol] + 2 Ubiquinol-8 [cytosol] => 2 H2O [cytosol] + 2 Ubiquinone-8 [cytosol] + 5 H+ [extra_organism]
   Genes: (PP1319 and PP1317 and PP1318) or (PP0104 and PP0103 and PP0110 and PP0105 and PP0109 and PP0106) or (PP0814 and PP0813 and PP0812 and PP0815 and PP0816) or (PP4252 and PP4255 and PP4256 and PP4257 and PP4251 and PP4250 and PP4253 and PP4258) or (PP4650 and PP4651)

36. Malate transport via proton symport (2 H) (IR08711)
   2 H+ [extra_organism] + (S)-Malate [extra_organism] => 2 H+ [cytosol] + (S)-Malate [cytosol]
   Genes: PP2255 or PP2056 or PP1188

37. ASPabc (IR08746)
   H2O [cytosol] + ATP [cytosol] + L-Aspartate [extra_organism] => ADP [cytosol] + Orthophosphate [cytosol] + L-Aspartate [cytosol] + H+ [cytosol]
   Genes: PP1070 and PP1069 and PP1071 and PP1068

38. L-lysine transport via ABC system (IR08755)
   H2O [cytosol] + ATP [cytosol] + L-Lysine [extra_organism] => ADP [cytosol] + Orthophosphate [cytosol] + L-Lysine [cytosol] + H+ [cytosol]
   Genes: PP4486 and PP4485 and PP4484 and PP4483

39. L-histidine transport via ABC system (IR08754)
   H2O [cytosol] + ATP [cytosol] + L-Histidine [extra_organism] => ADP [cytosol] + Orthophosphate [cytosol] + H+ [cytosol] + L-Histidine [cytosol]
   Genes: PP4486 and PP4485 and PP4484 and PP4483

40. LEUabc (IR08771)
   H2O [cytosol] + ATP [cytosol] + L-Leucine [extra_organism] => ADP [cytosol] + Orthophosphate [cytosol] + H+ [cytosol] + L-Leucine [cytosol]
   Genes: (PP1141 and PP1140 and PP1139 and PP1138 and PP1137) or (PP2749 and PP2753 and PP2750 and PP2748) or (PP4866 and PP4863 and PP4867 and PP4865 and PP4864) or (PP0619 and PP0617 and PP0616 and PP0618 and PP0615) or (PP2769 and PP2767 and PP2768)

41. L-asparagine transport via ABC system (IR08659)
   H2O [cytosol] + ATP [cytosol] + L-Asparagine [extra_organism] => ADP [cytosol] + Orthophosphate [cytosol] + H+ [cytosol] + L-Asparagine [cytosol]

42. L-glutamine transport via ABC system (IR08738)
   H2O [cytosol] + ATP [cytosol] + L-Glutamine [extra_organism] => ADP [cytosol] + Orthophosphate [cytosol] + L-Glutamine [cytosol] + H+ [cytosol]

43. taurine transport via ABC system (IR08840)
   H2O [cytosol] + ATP [cytosol] + Taurine [extra_organism] => ADP [cytosol] + Orthophosphate [cytosol] + H+ [cytosol] + Taurine [cytosol]
   Genes: PP0233 and PP0232 and PP0231

44. Acetate transport via sodium symport (IR09739)
   Acetate [extra_organism] + Sodium [extra_organism] => Acetate [cytosol] + Sodium [cytosol]
   Genes: PP1743 or PP2797

45. ARGabc (IR08753)
   H2O [cytosol] + ATP [cytosol] + L-Arginine [extra_organism] => ADP [cytosol] + Orthophosphate [cytosol] + L-Arginine [cytosol] + H+ [cytosol]
   Genes: PP4486 and PP4485 and PP4484 and PP4483

46. cytosine transport in via proton symport (IR08699)
   H+ [extra_organism] + Cytosine [extra_organism] => H+ [cytosol] + Cytosine [cytosol]
   Genes: PP3187

47. Fumarate transport via proton symport (2 H) (IR08710)
   2 H+ [extra_organism] + Fumarate [extra_organism] => 2 H+ [cytosol] + Fumarate [cytosol]
   Genes: PP2255 or PP2056 or PP1188

48. choline transport via ABC system (IR08640)
   H2O [cytosol] + ATP [cytosol] + Choline [extra_organism] => ADP [cytosol] + Orthophosphate [cytosol] + H+ [cytosol] + Choline [cytosol]
   Genes: (PP0296 and PP0295 and PP0294) or (PP2775 and PP2774) or PP3559 or (PP0869 and PP0870 and PP0871 and PP0868)

49. SUCCt2_2 (IR08712)
   Succinate [extra_organism] + 2 H+ [extra_organism] => Succinate [cytosol] + 2 H+ [cytosol]
   Genes: PP2255 or PP2056 or PP1188

50. Nitrate ABC transport (IR09733)
   H2O [cytosol] + ATP [cytosol] + Nitrate [extra_organism] => ADP [cytosol] + Orthophosphate [cytosol] + H+ [cytosol] + Nitrate [cytosol]
   Genes: PP0207

51. D-fructose transport via PEP:Pyr PTS (IR08829)
   Phosphoenolpyruvate [cytosol] + D-Fructose [extra_organism] => Pyruvate [cytosol] + D-Fructose 1-phosphate [cytosol]
   Genes: PP0795

52. PQQH2 dehydrogenase (ubiquinone-8 & 3.5 protons) (IR10115)
   7 H+ [cytosol] + 2 PQQH2 [cytosol] + 2 Ubiquinone-8 [cytosol] => 2 PQQ [cytosol] + 2 Ubiquinol-8 [cytosol] + 7 H+ [extra_organism]

53. PROt4 (IR08831)
   L-Proline [extra_organism] + Sodium [extra_organism] => L-Proline [cytosol] + Sodium [cytosol]
   Genes: PP4946

54. Gluconate dehydrogenase (membrane) (IR09306)
   NADP+ [cytosol] + D-Gluconic acid [extra_organism] => NADPH [cytosol] + H+ [cytosol] + 2-Dehydro-D-gluconate [extra_organism]
   Genes: PP3382 and PP3384 and PP3383

55. 2-Dehydro-D-gluconate transport via proton symport (IR09593)
   H+ [extra_organism] + 2-Dehydro-D-gluconate [extra_organism] => H+ [cytosol] + 2-Dehydro-D-gluconate [cytosol]
   Genes: PP3377

56. SULabc (IR08708)
   H2O [cytosol] + ATP [cytosol] + Sulfate [extra_organism] => ADP [cytosol] + Orthophosphate [cytosol] + Sulfate [cytosol] + H+ [cytosol]
   Genes: PP0239 and PP0240 and PP0237

57. RIBabc (IR08872)
   H2O [cytosol] + ATP [cytosol] + D-Ribose [extra_organism] => ADP [cytosol] + Orthophosphate [cytosol] + H+ [cytosol] + D-Ribose [cytosol]
   Genes: PP2456 and PP2459 and PP2455 and PP2454

58. Glycolate transport via sodium symport (IR09740)
   Glycolate [extra_organism] + Sodium [extra_organism] => Glycolate [cytosol] + Sodium [cytosol]
   Genes: PP1743 or PP2797

59. Glucose dehydrogenase (membrane) (IR09304)
   NADP+ [cytosol] + D-Glucose [extra_organism] => NADPH [cytosol] + H+ [cytosol] + 1,5-Gluconolactone [extra_organism]
   Genes: PP1444

60. GLYBabc (IR08641)
   H2O [cytosol] + ATP [cytosol] + Betaine [extra_organism] => ADP [cytosol] + Orthophosphate [cytosol] + H+ [cytosol] + Betaine [cytosol]
   Genes: (PP0296 and PP0295 and PP0294) or (PP2775 and PP2774) or PP3559 or (PP0869 and PP0870 and PP0871 and PP0868)

61. Glucose ABC transport (IR09592)
   H2O [cytosol] + ATP [cytosol] + D-Glucose [extra_organism] => ADP [cytosol] + Orthophosphate [cytosol] + D-Glucose [cytosol] + H+ [cytosol]
   Genes: PP1018 and PP1016 and PP1017

62. CYSabc (IR08663)
   H2O [cytosol] + ATP [cytosol] + L-Cysteine [extra_organism] => ADP [cytosol] + Orthophosphate [cytosol] + H+ [cytosol] + L-Cysteine [cytosol]
   Genes: PP0226 and PP0227 and PP0225

63. D-gluconate transport via proton symport, reversible (IR08758)
   H+ [extra_organism] + D-Gluconic acid [extra_organism] => H+ [cytosol] + D-Gluconic acid [cytosol]
   Genes: PP3417 or PP0652

64. NADH6 (IR08605)
   2 NADH [cytosol] + 9 H+ [cytosol] + 2 Ubiquinone-8 [cytosol] => 2 NAD+ [cytosol] + 2 Ubiquinol-8 [cytosol] + 7 H+ [extra_organism]
   Genes: PP4124 and PP4121 and PP4127 and PP4123 and PP4129 and PP4119 and PP4128 and PP4126 and PP4130 and PP4120 and PP4125 and PP4131 and PP4122

65. SPMDabc (IR08816)
   H2O [cytosol] + ATP [cytosol] + Spermidine [extra_organism] => ADP [cytosol] + Orthophosphate [cytosol] + H+ [cytosol] + Spermidine [cytosol]
   Genes: PP3845 or (PP0414 and PP0412 and PP0411 and PP0413) or PP5341 or (PP5181 and PP5177 and PP5178 and PP5180 and PP5179)

66. Power prod ecoli (IR09886)
   455608 H2O [cytosol] + 455608 ATP [cytosol] + 10000 Biomass [cytosol] => 455608 ADP [cytosol] + 455608 Orthophosphate [cytosol] + 455608 H+ [cytosol] + 10000 Biomass [extra_organism]

67. phosphate transport via ABC system (IR08824)
   H2O [cytosol] + ATP [cytosol] + Orthophosphate [extra_organism] => ADP [cytosol] + 2 Orthophosphate [cytosol] + H+ [cytosol]
   Genes: PP3845 or (PP0414 and PP0412 and PP0411 and PP0413) or PP5341 or (PP5181 and PP5177 and PP5178 and PP5180 and PP5179)

68. putrescine transport via ABC system (IR08815)
   H2O [cytosol] + ATP [cytosol] + Putrescine [extra_organism] => ADP [cytosol] + Orthophosphate [cytosol] + H+ [cytosol] + Putrescine [cytosol]
   Genes: PP3845 or (PP0414 and PP0412 and PP0411 and PP0413) or PP5341 or (PP5181 and PP5177 and PP5178 and PP5180 and PP5179)

69. thiosulfate transport via ABC system (IR08833)
   H2O [cytosol] + ATP [cytosol] + Thiosulfate [extra_organism] => ADP [cytosol] + Orthophosphate [cytosol] + H+ [cytosol] + Thiosulfate [cytosol]
   Genes: PP5170 and PP5168 and PP5169 and PP5171

70. sodium proton antiporter (H:NA is 1.5) (IR08799)
   2 Sodium [cytosol] + 3 H+ [extra_organism] => 3 H+ [cytosol] + 2 Sodium [extra_organism]
   Genes: PP4031

71. L-glutamate transport via proton symport (2H) (IR09737)
   L-Glutamate [extra_organism] + 2 H+ [extra_organism] => L-Glutamate [cytosol] + 2 H+ [cytosol]
   Genes: PP0137

72. NAt3_2 (IR08798)
   Sodium [cytosol] + 2 H+ [extra_organism] => 2 H+ [cytosol] + Sodium [extra_organism]
   Genes: PP1132 or PP3958

73. GLUabc (IR08747)
   H2O [cytosol] + ATP [cytosol] + L-Glutamate [extra_organism] => ADP [cytosol] + Orthophosphate [cytosol] + L-Glutamate [cytosol] + H+ [cytosol]
   Genes: PP1070 and PP1069 and PP1071 and PP1068

74. VALabc (IR08770)
   H2O [cytosol] + ATP [cytosol] + L-Valine [extra_organism] => ADP [cytosol] + Orthophosphate [cytosol] + H+ [cytosol] + L-Valine [cytosol]
   Genes: (PP1141 and PP1140 and PP1139 and PP1138 and PP1137) or (PP2749 and PP2753 and PP2750 and PP2748) or (PP4866 and PP4863 and PP4867 and PP4865 and PP4864) or (PP0619 and PP0617 and PP0616 and PP0618 and PP0615) or (PP2769 and PP2767 and PP2768)

75. L-proline transport via ABC system (IR08823)
   H2O [cytosol] + ATP [cytosol] + L-Proline [extra_organism] => ADP [cytosol] + Orthophosphate [cytosol] + H+ [cytosol] + L-Proline [cytosol]
   Genes: (PP0296 and PP0295 and PP0294) or (PP2775 and PP2774) or PP3559 or (PP0869 and PP0870 and PP0871 and PP0868)

76. Aspartate transport via proton symport (2 H) (IR08709)
   L-Aspartate [extra_organism] + 2 H+ [extra_organism] => L-Aspartate [cytosol] + 2 H+ [cytosol]
   Genes: PP0137

77. Potassium - proton antiport (RR09741)
   Potassium [cytosol] + H+ [extra_organism] <=> H+ [cytosol] + Potassium [extra_organism]
   Genes: PP5246

78. Potassium ABC transporter (IR08762)
   H2O [cytosol] + ATP [cytosol] + Potassium [extra_organism] => ADP [cytosol] + Orthophosphate [cytosol] + H+ [cytosol] + Potassium [cytosol]
   Genes: PP4161 and PP4159

Genes: PP4840, PP0927, PP4495, PP1400, PP1378, PP4461, PP2586, PP1229, PP2802, PP3600, PP2411, PP4433, PP5419, PP5413, PP5412, PP5416, PP5415, PP5414, PP5417, PP1373, PP4103, PP4735, PP0827, PP0824, PP0826, PP0825, PP0745, PP5326, PP5328, PP5327, PP5329, PP5233, PP1076, PP5246, PP3165, PP3589, PP0229, PP2692, PP3957, PP3628, PP5061, PP5374, PP4106, PP2911, PP2543, PP0284, PP4486, PP4485, PP4484, PP4483, PP4161, PP4159, PP1141, PP1140, PP1139, PP1138, PP1137, PP2749, PP2753, PP2750, PP2748, PP4866, PP4863, PP4867, PP4865, PP4864, PP0619, PP0617, PP0616, PP0618, PP0615, PP2769, PP2767, PP2768, PP1319, PP1317, PP1318, PP0104, PP0103, PP0110, PP0105, PP0109, PP0106, PP0814, PP0813, PP0812, PP0815, PP0816, PP4252, PP4255, PP4256, PP4257, PP4251, PP4250, PP4253, PP4258, PP4650, PP4651, PP2255, PP2056, PP1188, PP1070, PP1069, PP1071, PP1068, PP0233, PP0232, PP0231, PP1743, PP2797, PP3187, PP0296, PP0295, PP0294, PP2775, PP2774, PP3559, PP0869, PP0870, PP0871, PP0868, PP0207, PP0795, PP3377, PP4946, PP3382, PP3384, PP3383, PP0239, PP0240, PP0237, PP2456, PP2459, PP2455, PP2454, PP1444, PP1018, PP1016, PP1017, PP0226, PP0227, PP0225, PP3417, PP0652, PP4124, PP4121, PP4127, PP4123, PP4129, PP4119, PP4128, PP4126, PP4130, PP4120, PP4125, PP4131, PP4122, PP3845, PP0414, PP0412, PP0411, PP0413, PP5341, PP5181, PP5177, PP5178, PP5180, PP5179, PP5170, PP5168, PP5169, PP5171, PP4031, PP0137, PP1132, PP3958